P1_A2 (Mvgnu/glyclact): Citric Acid Cycle
Organism: an organism or community that the file does not name
13 reactions and 24 genes.
The model file names no subsystems; reactions are grouped by the subsystem or pathway that their identifiers have in BiGG, VMH, KEGG or MetaCyc, so a group may be only a fragment of its pathway.

1. Fumarate reductase, EC 1.3.99.1
   2-Demethylmenaquinol 8 + Fumarate → 2-Demethylmenaquinone 8 + Succinate  (cytosol)
   Genes: (AJJDEDNH_04730 and AJJDEDNH_04731) or (AJJDEDNH_04730 and AJJDEDNH_04731 and AJJDEDNH_04732 and AJJDEDNH_04733)

2. Succinyl-CoA synthetase (ADP-forming), EC 6.2.1.5
   ATP + CoA + Succinate ⇌ ADP + Phosphate + Succinyl-CoA  (cytosol)
   Genes: AJJDEDNH_00059 or AJJDEDNH_04117 or (AJJDEDNH_00058 and AJJDEDNH_00059)

3. Fumarase, EC 4.2.1.2
   Fumarate + H2O ⇌ L-Malate  (cytosol)
   Genes: AJJDEDNH_02587 or AJJDEDNH_02588 or AJJDEDNH_04298

4. Malate dehydrogenase, EC 1.1.1.299, 1.1.1.37
   L-Malate + NAD+ ⇌ H+ + NADH + Oxaloacetate  (cytosol)
   Genes: AJJDEDNH_00175 or AJJDEDNH_03164

5. Citrate synthase, EC 2.3.3.1, 2.3.3.16, 2.3.3.3
   Acetyl-CoA + H2O + Oxaloacetate → Citrate + CoA + H+  (cytosol)
   Genes: AJJDEDNH_00051

6. Aconitase (half-reaction A, Citrate hydro-lyase), EC 4.2.1.3
   Citrate ⇌ Cis-Aconitate + H2O  (cytosol)
   Genes: AJJDEDNH_01752 or AJJDEDNH_02855

7. Aconitase (half-reaction B, Isocitrate hydro-lyase), EC 4.2.1.3
   Cis-Aconitate + H2O ⇌ Isocitrate  (cytosol)
   Genes: AJJDEDNH_01752 or AJJDEDNH_02855

8. Isocitrate dehydrogenase (NADP), EC 1.1.1.42
   Isocitrate + NADP+ ⇌ 2-Oxoglutarate + CO2 + NADPH  (cytosol)
   Genes: AJJDEDNH_03688

9. 2-Oxogluterate dehydrogenase, EC 1.2.1.52, 1.2.4.2, 1.8.1.4, 2.3.1.61
   2-Oxoglutarate + CoA + NAD+ → CO2 + NADH + Succinyl-CoA  (cytosol)
   Genes: AJJDEDNH_00056 and AJJDEDNH_00057 and AJJDEDNH_01747

10. Citrate lyase, EC 4.1.3.6
   Citrate → Acetate + Oxaloacetate  (cytosol)
   Genes: AJJDEDNH_01320 or (AJJDEDNH_01321 and AJJDEDNH_01322 and AJJDEDNH_01323) or (AJJDEDNH_01320 and AJJDEDNH_01321 and AJJDEDNH_01322 and AJJDEDNH_01323)

11. Malate dehydrogenase (ubiquinone 8 as acceptor)
   L-Malate + Ubiquinone-8 → Oxaloacetate + Ubiquinol-8  (cytosol)
   Genes: AJJDEDNH_02419

12. Malate dehydrogenase (menaquinone 8 as acceptor)
   L-Malate + Menaquinone 8 → Menaquinol 8 + Oxaloacetate  (cytosol)
   Genes: AJJDEDNH_02419

13. Fumarate reductase
   Fumarate + Menaquinol 8 → Menaquinone 8 + Succinate  (cytosol)
   Genes: (AJJDEDNH_04730 and AJJDEDNH_04731) or (AJJDEDNH_04730 and AJJDEDNH_04731 and AJJDEDNH_04732 and AJJDEDNH_04733)